One subsystem of blankName (saracardoso/Metabolic_Models), a genome-scale metabolic model of Homo sapiens: 56 reactions and 3 genes.

reaction | equation | compartment | EC | gene rule | PMID
MAR02591 | CoA + O-acetylcarnitine <=> acetyl-CoA + L-carnitine | cytosol | 2.3.1.21 | CPT1A or CPT1C or CPT1B | 14598172, 2351134, 6361812, 8132483
MAR00159 | butyryl-CoA + L-carnitine <=> CoA + O-butanoylcarnitine | cytosol | 2.3.1.21 | CPT1A or CPT1C or CPT1B | 12133002, 4475632, 5810070
MAR02602 | CoA + dodecanoylcarnitine <=> lauroyl-CoA + L-carnitine | cytosol | 2.3.1.21 | CPT1A or CPT1C or CPT1B | -
MAR02611 | (9E)-tetradecenoyl-CoA + L-carnitine <=> CoA + tetradecenoylcarnitine(5) | cytosol | 2.3.1.21 | CPT1A or CPT1C or CPT1B | -
MAR02614 | (7Z)-tetradecenoyl-CoA + L-carnitine => CoA + tetradecenoylcarnitine(7) | cytosol | 2.3.1.21 | CPT1A or CPT1C or CPT1B | - Closed in the default model.
MAR02620 | 5-tetradecenoyl-CoA + L-carnitine => CoA + tetradecenoylcarnitine(9) | cytosol | 2.3.1.21 | CPT1A or CPT1C or CPT1B | - Closed in the default model.
MAR02623 | CoA + pentadecanoylcarnitine <=> L-carnitine + pentadecanoyl-CoA | cytosol | 2.3.1.21 | CPT1A or CPT1C or CPT1B | -
MAR02626 | CoA + L-palmitoylcarnitine <=> L-carnitine + palmitoyl-CoA | cytosol | 2.3.1.21 | CPT1A or CPT1C or CPT1B | 1735445, 1988962, 2355017, 6361812, 7892212, 14517221, 9691089, 11790793, 14711372, 11356169, 9344464
MAR02633 | 7-hexadecenoyl-CoA + L-carnitine => CoA + hexadecenoylcarnitine(9) | cytosol | 2.3.1.21 | CPT1A or CPT1C or CPT1B | - Closed in the default model.
MAR02642 | CoA + heptadecanoylcarnitine <=> heptadecanoyl-CoA + L-carnitine | cytosol | 2.3.1.21 | CPT1A or CPT1C or CPT1B | -
MAR02648 | (10Z)-heptadecenoyl-CoA + L-carnitine => CoA + heptadecenoylcarnitine(7) | cytosol | 2.3.1.21 | CPT1A or CPT1C or CPT1B | - Closed in the default model.
MAR02651 | 9-heptadecenoyl-CoA + L-carnitine => CoA + heptadecenoylcarnitine(8) | cytosol | 2.3.1.21 | CPT1A or CPT1C or CPT1B | - Closed in the default model.
MAR02654 | CoA + stearoylcarnitine <=> L-carnitine + stearoyl-CoA | cytosol | 2.3.1.21 | CPT1A or CPT1C or CPT1B | -
MAR02657 | (13Z)-octadecenoyl-CoA + L-carnitine => CoA + octadecenoylcarnitine(5) | cytosol | 2.3.1.21 | CPT1A or CPT1C or CPT1B | - Closed in the default model.
MAR02666 | (9E)-octadecenoyl-CoA + L-carnitine => (9E)-octadecenoylcarnitine + CoA | cytosol | 2.3.1.21 | CPT1A or CPT1C or CPT1B | - Closed in the default model.
MAR02669 | (7Z)-octadecenoyl-CoA + L-carnitine => CoA + octadecenoylcarnitine(11) | cytosol | 2.3.1.21 | CPT1A or CPT1C or CPT1B | - Closed in the default model.
MAR02672 | (6Z,9Z)-octadecadienoyl-CoA + L-carnitine => (6Z,9Z)-octadecadienoylcarnitine + CoA | cytosol | 2.3.1.21 | CPT1A or CPT1C or CPT1B | - Closed in the default model.
MAR02681 | (13Z)-eicosenoyl-CoA + L-carnitine <=> CoA + eicosenoylcarnitine(7) | cytosol | 2.3.1.21 | CPT1A or CPT1C or CPT1B | -
MAR02684 | (11Z)-eicosenoyl-CoA + L-carnitine => CoA + eicosenoylcarnitine(9) | cytosol | 2.3.1.21 | CPT1A or CPT1C or CPT1B | - Closed in the default model.
MAR02687 | 9-eicosenoyl-CoA + L-carnitine => CoA + eicosenoylcarnitine(11) | cytosol | 2.3.1.21 | CPT1A or CPT1C or CPT1B | - Closed in the default model.
MAR02690 | (8Z,11Z)-eicosadienoyl-CoA + L-carnitine => (8Z,11Z)-eicosadienoylcarnitine + CoA | cytosol | 2.3.1.21 | CPT1A or CPT1C or CPT1B | - Closed in the default model.
MAR02693 | (5Z,8Z,11Z)-eicosatrienoyl-CoA + L-carnitine => (5Z,8Z,11Z)-eicosatrienoylcarnitine + CoA | cytosol | 2.3.1.21 | CPT1A or CPT1C or CPT1B | - Closed in the default model.
MAR02699 | CoA + heneicosanoylcarnitine <=> heneicosanoyl-CoA + L-carnitine | cytosol | 2.3.1.21 | CPT1A or CPT1C or CPT1B | -
MAR02702 | CoA + docosanoylcarnitine <=> docosanoyl-CoA + L-carnitine | cytosol | 2.3.1.21 | CPT1A or CPT1C or CPT1B | -
MAR02705 | (13Z)-docosenoyl-CoA + L-carnitine <=> CoA + docosenoylcarnitine | cytosol | 2.3.1.21 | CPT1A or CPT1C or CPT1B | -
MAR02708 | (11Z)-docosenoyl-CoA + L-carnitine => CoA + docosenoylcarnitine(11) | cytosol | 2.3.1.21 | CPT1A or CPT1C or CPT1B | - Closed in the default model.
MAR02711 | CoA + octadecatrienoylcarnitine <=> L-carnitine + linolenoyl-CoA | cytosol | 2.3.1.21 | CPT1A or CPT1C or CPT1B | -
MAR02714 | (6Z,9Z,12Z,15Z)-octadecatetraenoyl-CoA + L-carnitine <=> (6Z,9Z,12Z,15Z)-octadecatetraenoylcarnitine + CoA | cytosol | 2.3.1.21 | CPT1A or CPT1C or CPT1B | -
MAR02717 | (8Z,11Z,14Z,17Z)-eicosatetraenoyl-CoA + L-carnitine => (8Z,11Z,14Z,17Z)-eicosatetraenoylcarnitine + CoA | cytosol | 2.3.1.21 | CPT1A or CPT1C or CPT1B | - Closed in the default model.
MAR02720 | (5Z,8Z,11Z,14Z,17Z)-eicosapentaenoyl-CoA + L-carnitine => (5Z,8Z,11Z,14Z,17Z)-eicosapentaenoylcarnitine + CoA | cytosol | 2.3.1.21 | CPT1A or CPT1C or CPT1B | - Closed in the default model.
MAR02726 | (7Z,10Z,13Z,16Z,19Z)-docosapentaenoyl-CoA + L-carnitine => (7Z,10Z,13Z,16Z,19Z)-docosapentaenoylcarnitine + CoA | cytosol | 2.3.1.21 | CPT1A or CPT1C or CPT1B | - Closed in the default model.
MAR02730 | (4Z,7Z,10Z,13Z,16Z,19Z)-docosahexaenoyl-CoA + L-carnitine <=> CoA + docosahexaenoylcarnitine | cytosol | 2.3.1.21 | CPT1A or CPT1C or CPT1B | -
MAR02733 | (11Z,14Z,17Z)-eicosatrienoyl-CoA + L-carnitine => (11Z,14Z,17Z)-eicosatrienoylcarnitine + CoA | cytosol | 2.3.1.21 | CPT1A or CPT1C or CPT1B | - Closed in the default model.
MAR02736 | 13,16,19-docosatrienoyl-CoA + L-carnitine => 13,16,19-docosatrienoylcarnitine + CoA | cytosol | 2.3.1.21 | CPT1A or CPT1C or CPT1B | - Closed in the default model.
MAR02739 | 10,13,16,19-docosatetraenoyl-CoA + L-carnitine => 10,13,16,19-docosatetraenoylcarnitine + CoA | cytosol | 2.3.1.21 | CPT1A or CPT1C or CPT1B | - Closed in the default model.
MAR02742 | CoA + linoleic-carnitine <=> L-carnitine + linoleoyl-CoA | cytosol | 2.3.1.21 | CPT1A or CPT1C or CPT1B | 1735445, 1988962, 2355017, 6361812, 7892212
MAR02746 | CoA + gamma-linolenoylcarnitine <=> gamma-linolenoyl-CoA + L-carnitine | cytosol | 2.3.1.21 | CPT1A or CPT1C or CPT1B | -
MAR02759 | (7Z,10Z,13Z,16Z)-docosatetraenoyl-CoA + L-carnitine => CoA + ocosatetraenoylcarnitine | cytosol | 2.3.1.21 | CPT1A or CPT1C or CPT1B | - Closed in the default model.
MAR02762 | (4Z,7Z,10Z,13Z,16Z)-docosapentaenoyl-CoA + L-carnitine <=> (4Z,7Z,10Z,13Z,16Z)-docosapentaenoylcarnitine + CoA | cytosol | 2.3.1.21 | CPT1A or CPT1C or CPT1B | -
MAR02768 | (11Z,14Z)-eicosadienoyl-CoA + L-carnitine => CoA + eicosadienoylcarnitine | cytosol | 2.3.1.21 | CPT1A or CPT1C or CPT1B | - Closed in the default model.
MAR02771 | (13Z,16Z)-docosadienoyl-CoA + L-carnitine => (13Z,16Z)-docosadienoylcarnitine + CoA + H+ | cytosol | 2.3.1.21 | CPT1A or CPT1C or CPT1B | - Closed in the default model.
MAR02774 | 10,13,16-docosatrienoyl-CoA + L-carnitine => 10,13,16-docosatrienoylcarnitine + CoA | cytosol | 2.3.1.21 | CPT1A or CPT1C or CPT1B | - Closed in the default model.
MAR02877 | 12,15,18,21-tetracosatetraenoyl-CoA + L-carnitine => 12,15,18,21-tetracosatetraenoylcarnitine + CoA | cytosol | 2.3.1.21 | CPT1A or CPT1C or CPT1B | - Closed in the default model.
MAR03032 | CoA + L-octanoylcarnitine <=> L-carnitine + octanoyl-CoA | cytosol | 2.3.1.21 | CPT1A or CPT1C or CPT1B | 1735445, 1988962, 2355017, 6361812, 7892212
MAR03521 | 4(R),8-dimethyl-nonanoyl-CoA + L-carnitine <=> 4,8-dimethylnonanoylcarnitine + CoA | cytosol | - | - | -
MAR02594 | CoA + O-propanoylcarnitine => L-carnitine + propanoyl-CoA | cytosol | 2.3.1.21 | CPT1A or CPT1C or CPT1B | 12133002, 4475632, 5810070 Closed in the default model.
MAR02599 | CoA + malonyl-carnitin => L-carnitine + malonyl-CoA | cytosol | 2.3.1.21 | CPT1A or CPT1C or CPT1B | 1735445, 1988962, 2355017, 6361812, 7892212 Closed in the default model.
MAR02605 | CoA + tridecanoylcarnitine => L-carnitine + tridecanoyl-CoA | cytosol | 2.3.1.21 | CPT1A or CPT1C or CPT1B | - Closed in the default model.
MAR02608 | CoA + tetradecanoylcarnitine => L-carnitine + myristoyl-CoA | cytosol | 2.3.1.21 | CPT1A or CPT1C or CPT1B | - Closed in the default model.
MAR02636 | CoA + palmitoleoyl-carnitine => L-carnitine + palmitoleoyl-CoA | cytosol | 2.3.1.21 | CPT1A or CPT1C or CPT1B | 1735445, 1988962, 2355017, 6361812, 7892212 Closed in the default model.
MAR02660 | CoA + octadecenoylcarnitine(7) => cis-vaccenoyl-CoA + L-carnitine | cytosol | 2.3.1.21 | CPT1A or CPT1C or CPT1B | - Closed in the default model.
MAR02663 | CoA + L-oleoylcarnitine => L-carnitine + oleoyl-CoA | cytosol | 2.3.1.21 | CPT1A or CPT1C or CPT1B | 1735445, 1988962, 2355017, 6361812, 7892212 Closed in the default model.
MAR02675 | CoA + nonadecanoylcarnitine => L-carnitine + nonadecanoyl-CoA | cytosol | 2.3.1.21 | CPT1A or CPT1C or CPT1B | - Closed in the default model.
MAR02678 | CoA + eicosanoylcarnitine => eicosanoyl-CoA + L-carnitine | cytosol | 2.3.1.21 | CPT1A or CPT1C or CPT1B | - Closed in the default model.
MAR02752 | CoA + eicosatrienoylcarnitine => dihomo-gamma-linolenoyl-CoA + L-carnitine | cytosol | 2.3.1.21 | CPT1A or CPT1C or CPT1B | - Closed in the default model.
MAR02755 | arachidonyl-carnitine + CoA => arachidonyl-CoA + L-carnitine | cytosol | 2.3.1.21 | CPT1A or CPT1C or CPT1B | 1735445, 1988962, 2355017, 6361812, 7892212 Closed in the default model.

Genes: CPT1A, CPT1C, CPT1B

Subsystem: Carnitine shuttle (cytosolic)